De Novo Triacylglycerol Biosynthesis TG(14:1(9Z)/20:4(5Z,8Z,11Z,14Z)/16:1(9Z)) (SMP0020980, PW021855)

Organism: Homo sapiens
Category: Metabolite Pathway / Metabolic

Steps:
1. NADH + Dihydroxyacetone phosphate + Hydrogen Ion => NAD + Glycerol 3-phosphate; catalysed by Glycerol-3-phosphate dehydrogenase [NAD(+)], cytoplasmic (GPD1)
2. Myristoleoyl-CoA + Glycerol 3-phosphate => Coenzyme A + LPA(14:1(9Z)/0:0); catalysed by Glycerol-3-phosphate acyltransferase 1, mitochondrial (GPAM)
3. Arachidonyl-CoA + LPA(14:1(9Z)/0:0) => Coenzyme A + PA(14:1(9Z)/20:4(5Z,8Z,11Z,14Z)); catalysed by 1-acyl-sn-glycerol-3-phosphate acyltransferase alpha (AGPAT1)
4. Water + PA(14:1(9Z)/20:4(5Z,8Z,11Z,14Z)) => DG(14:1(9Z)/20:4(5Z,8Z,11Z,14Z)/0:0) + Phosphate; catalysed by Phosphatidate phosphatase LPIN1 (LPIN1)
5. DG(14:1(9Z)/20:4(5Z,8Z,11Z,14Z)/0:0) + Palmitoleyl-CoA => Coenzyme A + TG(14:1(9Z)/20:4(5Z,8Z,11Z,14Z)/16:1(9Z)); catalysed by Diacylglycerol O-acyltransferase 1 (DGAT1)

Linked pathways:
Glycolysis via Dihydroxyacetone phosphate

Proteins:
Glycerol-3-phosphate acyltransferase 1, mitochondrial (GPAM, Q9HCL2); Glycerol-3-phosphate dehydrogenase [NAD(+)], cytoplasmic (GPD1, P21695); 1-acyl-sn-glycerol-3-phosphate acyltransferase alpha (AGPAT1, Q99943); Diacylglycerol O-acyltransferase 1 (DGAT1, O75907); Phosphatidate phosphatase LPIN1 (LPIN1, Q14693)

Metabolites:
Arachidonyl-CoA; Coenzyme A; DG(14:1(9Z)/20:4(5Z,8Z,11Z,14Z)/0:0); Dihydroxyacetone phosphate; Glycerol 3-phosphate; Hydrogen Ion; LPA(14:1(9Z)/0:0); Myristoleoyl-CoA; NAD; NADH; PA(14:1(9Z)/20:4(5Z,8Z,11Z,14Z)); Palmitoleyl-CoA; Phosphate; TG(14:1(9Z)/20:4(5Z,8Z,11Z,14Z)/16:1(9Z)); Water

Summary:
A triglyceride (TG, triacylglycerol, TAG, or triacylglyceride) is an ester derived from glycerol and three fatty acids. Triglycerides are the main constituents of body fat in humans and other animals, as well as vegetable fat. They are also present in the blood to enable the bidirectional transference of adipose fat and blood glucose from the liver, and are a major component of human skin oils. (Wikipedia) De novo biosynthesis of triglycerides is also known as the phosphatidic acid pathway, and it is mainly associated with the liver and adipose tissue. All membrane-localized enzymes are coloured dark green in the image. First, dihydroxyacetone phosphate (or glycerone phosphate) from glycolysis is used by the cytosolic enzyme glycerol-3-phosphate dehydrogenase [NAD(+)] to synthesize sn-glycerol 3-phosphate. Second, the mitochondrial outer membrane enzyme glycerol-3-phosphate acyltransferase esterifies an acyl-group to the sn-1 position of sn-glycerol 3-phosphate to form 1-acyl-sn-glycerol 3-phosphate (lysophosphatidic acid or LPA). The next three steps are localized to the endoplasmic reticulum membrane. The enzyme 1-acyl-sn-glycerol-3-phosphate acyltransferase converts LPA into phosphatidic acid (1,2-diacyl-sn-glycerol 3-phosphate) by esterifying an acyl-group to the sn-2 position of the glycerol backbone. Next, magnesium-dependent phosphatidate phosphatase catalyzes the conversion of phosphatidic acid into diacylglycerol. Last, the enzyme diacylglycerol O-acyltransferase synthesizes triacylglycerol from diacylglycerol and a fatty acyl-CoA.

References:
PMID 18238778, PMID 21873652, PMID 16214399, PMID 8944226, PMID 24549054, PMID 7772607, PMID 14702039, PMID 17974005